metacyc:pyrimidine deoxyribonucleotides de novo biosynthesis IV in Escherichia coli K-12
Subsystem of Escherichia coli str. K-12 substr. MG1655 (brsynth/rpExtractSink), a genome-scale metabolic model of Escherichia coli K-12. It holds 5 reactions and 8 genes.
The model file names no subsystems; reactions are grouped by the subsystem or pathway that their identifiers have in BiGG, VMH, KEGG or MetaCyc, so a group may be only a fragment of its pathway.

reaction | equation | compartment | EC | gene rule | PMID
R16AA0DCC | dCTP + ADP ⇌ ATP + dCDP | cytoplasm | 2.7.4.6 | KAD_ECOLI or NDK_ECOLI | -
R1CA49BF6 | dTDP + ADP ⇌ dTMP + ATP | cytoplasm | 2.7.4.12, 2.7.4.13, 2.7.4.9 | KTHY_ECOLI | -
R47B0699A | dTDP + ATP ⇌ dTTP + ADP | cytoplasm | 2.7.4.6 | KAD_ECOLI or NDK_ECOLI | -
RB48251FC | H2O + CTP → H(+) + CDP + phosphate | cytoplasm | 3.6.1.15, 3.6.1.5 | RSGA_ECOLI | -
R7F408F74 | H(+) + CDP + thioredoxin → thioredoxin disulfide + H2O + dCDP | cytoplasm | 1.17.4.1, 1.17.4.2 | (RIR1_ECOLI and RIR2_ECOLI and THIO2_ECOLI) or (RIR1_ECOLI and RIR2_ECOLI and THIO_ECOLI) | -